One subsystem of E3M18 (sirno/niche_expansion_data), a genome-scale metabolic model of an organism or community that the file does not name: 3 reactions and 2 genes.
The model file names no subsystems; reactions are grouped by the subsystem or pathway that their identifiers have in BiGG, VMH, KEGG or MetaCyc, so a group may be only a fragment of its pathway.

1. Glycine C acetyltransferase  irreversible, EC 2.3.1.37
   L-2-Amino-3-oxobutanoate + Coenzyme A -> Acetyl-CoA + Glycine  (cytosol)
   Genes: SEED_fig_6666666_289143_peg_4561

2. L-allo-Threonine Aldolase, EC 4.1.2.5
   L-Allo-threonine -> Acetaldehyde + Glycine  (cytosol)
   Genes: SEED_fig_6666666_289143_peg_3040

3. Threonine aldolase, EC 4.1.2.5
   L-Threonine -> Acetaldehyde + Glycine  (cytosol)
   Genes: SEED_fig_6666666_289143_peg_3040

Genes: SEED_fig_6666666_289143_peg_4561, SEED_fig_6666666_289143_peg_3040

Subsystem: Glycine, serine, alanine, and threonine metabolism